# Cardiolipin Biosynthesis CL(14:0/22:6(4Z,7Z,10Z,13Z,16Z,19Z)/22:5(4Z,7Z,10Z,13Z,16Z)/22:6(4Z,7Z,10Z,13Z,16Z,19Z)) (SMP0662017)

Organism: Rattus norvegicus
Category: Metabolite Pathway / Metabolic

## Summary
Cardiolipin (CL) is an important component of the inner mitochondrial membrane where it constitutes about 20% of the total lipid composition. It is essential for the optimal function of numerous enzymes that are involved in mitochondrial energy metabolism (Wikipedia). Cardiolipin biosynthesis occurs mainly in the mitochondria, but there also exists an alternative synthesis route for CDP-diacylglycerol that takes place in the endoplasmic reticulum. This second route may supplement this pathway. All membrane-localized enzymes are coloured dark green in the image. First, dihydroxyacetone phosphate (or glycerone phosphate) from glycolysis is used by the cytosolic enzyme glycerol-3-phosphate dehydrogenase [NAD(+)] to synthesize sn-glycerol 3-phosphate. Second, the mitochondrial outer membrane enzyme glycerol-3-phosphate acyltransferase esterifies an acyl-group to the sn-1 position of sn-glycerol 3-phosphate to form 1-acyl-sn-glycerol 3-phosphate (lysophosphatidic acid or LPA). Third, the enzyme 1-acyl-sn-glycerol-3-phosphate acyltransferase converts LPA into phosphatidic acid (PA or 1,2-diacyl-sn-glycerol 3-phosphate) by esterifying an acyl-group to the sn-2 position of the glycerol backbone. PA is then transferred to the inner mitochondrial membrane to continue cardiolipin synthesis. Fourth, magnesium-dependent phosphatidate cytidylyltransferase catalyzes the conversion of PA into CDP-diacylglycerol. Fifth, CDP-diacylglycerol--glycerol-3-phosphate 3-phosphatidyltransferase synthesizes phosphatidylglycerophosphate (PGP). Sixth, phosphatidylglycerophosphatase and protein-tyrosine phosphatase dephosphorylates PGP to form phosphatidylglycerol (PG). Last, cardiolipin synthase catalyzes the synthesis of cardiolipin by transferring a phosphatidyl group from a second CDP-diacylglycerol to PG. It requires a divalent metal cation cofactor.

## References
PMID 15057822, PMID 22673903, PMID 15489334, PMID 15632090